Cardiolipin Biosynthesis CL(14:0/16:0/18:0/18:1(11Z)) (SMP0082823, PW083841)

Organism: Caenorhabditis elegans
Category: Metabolic

Reactions
1. NADH + Dihydroxyacetone phosphate + Hydrogen Ion => NAD + Glycerol 3-phosphate; enzyme: Glycerol-3-phosphate dehydrogenase [NAD(+)], cytoplasmic (gpdh-2)
2. Tetradecanoyl-CoA + Glycerol 3-phosphate => Coenzyme A + LPA(14:0/0:0); enzyme: Probable glycerol-3-phosphate acyltransferase, mitochondrial (acl-6)
3. Palmityl-CoA + LPA(14:0/0:0) => Coenzyme A + PA(14:0/16:0); enzyme: Putative 1-acyl-sn-glycerol-3-phosphate acyltransferase acl-1 (acl-1)
4. Transport: PA(14:0/16:0) [Mitochondrial Outer Membrane] => PA(14:0/16:0) [Mitochondrial Inner Membrane]
5. Cytidine triphosphate + PA(14:0/16:0) => CDP-DG(14:0/16:0) + Pyrophosphate; enzyme: Phosphatidate cytidylyltransferase (cdgs-1); EC 2.7.7.41
6. CDP-DG(14:0/16:0) + Glycerol 3-phosphate => PGP(14:0/16:0) + Cytidine monophosphate; enzyme: CDP-diacylglycerol--glycerol-3-phosphate 3-phosphatidyltransferase (pgs-1); EC 2.7.8.5
7. PGP(14:0/16:0) + Water => PG(14:0/16:0) + Phosphate; enzyme: Uncharacterized protein (F13D11.3)
8. PG(14:0/16:0) + CDP-DG(18:0/18:1(11Z)) => Cytidine monophosphate + CL(14:0/16:0/18:0/18:1(11Z)); enzyme: Probable cardiolipin synthase (CMP-forming) (crls-1)

Linked pathways
Glycolysis via Dihydroxyacetone phosphate

Proteins
Probable glycerol-3-phosphate dehydrogenase 2 (gpdh-2, P34517); Probable cardiolipin synthase (CMP-forming) (crls-1, O01916); Uncharacterized protein (F13D11.3, Q19388); CDP-diacylglycerol--glycerol-3-phosphate 3-phosphatidyltransferase (pgs-1, Q9BL79); Phosphatidate cytidylyltransferase (cdgs-1, P53439); Putative 1-acyl-sn-glycerol-3-phosphate acyltransferase acl-1 (acl-1, Q93841); Probable glycerol-3-phosphate acyltransferase, mitochondrial (acl-6, Q22949)

Metabolites
CDP-DG(14:0/16:0); CDP-DG(18:0/18:1(11Z)); CL(14:0/16:0/18:0/18:1(11Z)); Coenzyme A; Cytidine monophosphate; Cytidine triphosphate; Dihydroxyacetone phosphate; Glycerol 3-phosphate; Hydrogen Ion; LPA(14:0/0:0); NAD; NADH; PA(14:0/16:0); PG(14:0/16:0); PGP(14:0/16:0); Palmityl-CoA; Phosphate; Pyrophosphate; Tetradecanoyl-CoA; Water

Description
Cardiolipin (CL) is an important component of the inner mitochondrial membrane where it constitutes about 20% of the total lipid composition. It is essential for the optimal function of numerous enzymes that are involved in mitochondrial energy metabolism (Wikipedia). Cardiolipin biosynthesis occurs mainly in the mitochondria, but there also exists an alternative synthesis route for CDP-diacylglycerol that takes place in the endoplasmic reticulum. This second route may supplement this pathway. All membrane-localized enzymes are coloured dark green in the image. First, dihydroxyacetone phosphate (or glycerone phosphate) from glycolysis is used by the cytosolic enzyme glycerol-3-phosphate dehydrogenase [NAD(+)] to synthesize sn-glycerol 3-phosphate. Second, the mitochondrial outer membrane enzyme glycerol-3-phosphate acyltransferase esterifies an acyl-group to the sn-1 position of sn-glycerol 3-phosphate to form 1-acyl-sn-glycerol 3-phosphate (lysophosphatidic acid or LPA). Third, the enzyme 1-acyl-sn-glycerol-3-phosphate acyltransferase converts LPA into phosphatidic acid (PA or 1,2-diacyl-sn-glycerol 3-phosphate) by esterifying an acyl-group to the sn-2 position of the glycerol backbone. PA is then transferred to the inner mitochondrial membrane to continue cardiolipin synthesis. Fourth, magnesium-dependent phosphatidate cytidylyltransferase catalyzes the conversion of PA into CDP-diacylglycerol. Fifth, CDP-diacylglycerol--glycerol-3-phosphate 3-phosphatidyltransferase synthesizes phosphatidylglycerophosphate (PGP). Sixth, phosphatidylglycerophosphatase and protein-tyrosine phosphatase dephosphorylates PGP to form phosphatidylglycerol (PG). Last, cardiolipin synthase catalyzes the synthesis of cardiolipin by transferring a phosphatidyl group from a second CDP-diacylglycerol to PG.

References
PMID 22409430, PMID 28978773, PMID 26121959